One subsystem of AGORA2 Staphylococcus aureus RF122, a genome-scale metabolic model of Staphylococcus aureus RF122, version 2.01: 4 reactions and 3 genes.

1. 5-aminosalicylic acid acetylation
   5-Aminosalicylic Acid (Mesalamine) [extracellular space] + Acetyl-CoA [cytosol] => N-Acetyl-5-Aminosalicylic Acid [extracellular space] + CoA [cytosol]
   Genes: 273036.3.2499_49.peg

2. Glycerone Phosphate Phosphohydrolase (Fostamatinib)
   O2 [extracellular space] + R788 (Fostamatinib) [extracellular space] => CO2 [extracellular space] + H+ [cytosol] + phosphate [cytosol] + R406 [extracellular space]
   Genes: 273036.3.2430.peg

3. Cytidine Deaminase (Gemcitabine)
   Gemcitabine + H2O + H+ => 2,2-Difluorodeoxyuridine + Ammonium  (cytosol)
   Genes: 273036.3.1303.peg

4. 5-aminosalicylic acid acetylation
   Acetyl-CoA [cytosol] + Isoniazid [extracellular space] <=> N-Acetylisoniazid [extracellular space] + CoA [cytosol]
   Genes: 273036.3.2499_49.peg

Genes: 273036.3.2499_49.peg, 273036.3.2430.peg, 273036.3.1303.peg

Subsystem: Drug metabolism